Biotin metabolism in Francisella halioticida
Subsystem of KBase model GCF_002211785.1, a genome-scale metabolic model of Francisella halioticida. It holds 3 reactions and 3 genes.
The model file names no subsystems; reactions are grouped by the subsystem or pathway that their identifiers have in BiGG, VMH, KEGG or MetaCyc, so a group may be only a fragment of its pathway.

reaction | equation | compartment | EC | gene rule | PMID
6-Carboxyhexanoyl-CoA:L-alanine C-carboxyhexanoyltransferase (decarboxylating) | L-Alanine + H+ + Pimeloyl-CoA -> CoA + CO2 + 8-Amino-7-oxononanoate | cytosol | 2.3.1.47 | CDV26_RS07685 | -
S-Adenosyl-L-methionine:8-amino-7-oxononanoate aminotransferase | S-Adenosyl-L-methionine + 8-Amino-7-oxononanoate <-> 7-8-Diaminononanoate + S-Adenosyl-4-methylthio-2-oxobutanoate | cytosol | 2.6.1.62 | CDV26_RS07675 | -
7,8-Diaminononanoate:carbon-dioxide cyclo-ligase | ATP + CO2 + 7-8-Diaminononanoate -> ADP + Phosphate + 3 H+ + Dethiobiotin | cytosol | 6.3.3.3 | CDV26_RS07695 | -